A KEGG organism pathway
Organism: Sulfitobacter sp. JL08 (Prokaryotes > Bacteria > Alphaproteobacteria > Sulfitobacter)
The steps and any description are KEGG's general ones. This genome's genes are matched to them by orthology.

## Reaction sequence 1
Step 1: Acetyl-[acyl-carrier protein] + Malonyl-[acyl-carrier protein] => Acetoacetyl-[acp]. Acetyl-[acyl-carrier protein] + Malonyl-[acyl-carrier protein] <=> Acetoacetyl-[acp] + CO2 + Acyl-carrier protein (R04355, EC 2.3.1.179, 2.3.1.41). Catalysed by 3-oxoacyl-[acyl-carrier-protein] synthase I: C1J05_03800; 3-oxoacyl-[acyl-carrier-protein] synthase II: fabF (C1J05_08760).
Step 2: Acetoacetyl-[acp] => (3R)-3-Hydroxybutanoyl-[acyl-carrier protein]. (3R)-3-Hydroxybutanoyl-[acyl-carrier protein] + NADP+ <=> Acetoacetyl-[acp] + NADPH + H+ (R04533, EC 1.1.1.100). Catalysed by 3-oxoacyl-[acyl-carrier protein] reductase: fabG (C1J05_00235), fabG (C1J05_08740), C1J05_13180.
Step 3: (3R)-3-Hydroxybutanoyl-[acyl-carrier protein] => But-2-enoyl-[acyl-carrier protein]. (3R)-3-Hydroxybutanoyl-[acyl-carrier protein] <=> But-2-enoyl-[acyl-carrier protein] + H2O (R04428, EC 4.2.1.59). Catalysed by 3-hydroxyacyl-[acyl-carrier protein] dehydratase / trans-2-decenoyl-[acyl-carrier protein] isomerase: C1J05_03805; 3-hydroxyacyl-[acyl-carrier-protein] dehydratase: fabZ (C1J05_09470).
Step 4: But-2-enoyl-[acyl-carrier protein] => Butyryl-[acp]. Butyryl-[acp] + NAD+ <=> But-2-enoyl-[acyl-carrier protein] + NADH + H+ (R04429, EC 1.3.1.9). Catalysed by enoyl-[acyl-carrier protein] reductase I: C1J05_03795, C1J05_15835. Alternatively: Butyryl-[acp] + NADP+ <=> But-2-enoyl-[acyl-carrier protein] + NADPH + H+ (R04430, EC 1.3.1.10). Catalysed by enoyl-[acyl-carrier protein] reductase I: C1J05_03795, C1J05_15835.
Step 5: Butyryl-[acp] + Malonyl-[acyl-carrier protein] => 3-Oxohexanoyl-[acp]. Butyryl-[acp] + Malonyl-[acyl-carrier protein] <=> 3-Oxohexanoyl-[acp] + CO2 + Acyl-carrier protein (R04952, EC 2.3.1.179, 2.3.1.41). Catalysed by 3-oxoacyl-[acyl-carrier-protein] synthase I: C1J05_03800; 3-oxoacyl-[acyl-carrier-protein] synthase II: fabF.
Step 6: 3-Oxohexanoyl-[acp] => (3R)-3-Hydroxyhexanoyl-[acyl-carrier protein]. (3R)-3-Hydroxyhexanoyl-[acyl-carrier protein] + NADP+ <=> 3-Oxohexanoyl-[acp] + NADPH + H+ (R04953, EC 1.1.1.100). Catalysed by 3-oxoacyl-[acyl-carrier protein] reductase: fabG, C1J05_13180.
Step 7: (3R)-3-Hydroxyhexanoyl-[acyl-carrier protein] => trans-Hex-2-enoyl-[acp]. (3R)-3-Hydroxyhexanoyl-[acyl-carrier protein] <=> trans-Hex-2-enoyl-[acp] + H2O (R04954, EC 4.2.1.59). Catalysed by 3-hydroxyacyl-[acyl-carrier protein] dehydratase / trans-2-decenoyl-[acyl-carrier protein] isomerase: C1J05_03805; 3-hydroxyacyl-[acyl-carrier-protein] dehydratase: fabZ.
Step 8: trans-Hex-2-enoyl-[acp] => Hexanoyl-[acp]. Hexanoyl-[acp] + NAD+ <=> trans-Hex-2-enoyl-[acp] + NADH + H+ (R04955, EC 1.3.1.9). Catalysed by enoyl-[acyl-carrier protein] reductase I: C1J05_03795, C1J05_15835. Alternatively: Hexanoyl-[acp] + NADP+ <=> trans-Hex-2-enoyl-[acp] + NADPH + H+ (R04956, EC 1.3.1.10). Catalysed by enoyl-[acyl-carrier protein] reductase I: C1J05_03795, C1J05_15835.
Step 9: Hexanoyl-[acp] + Malonyl-[acyl-carrier protein] => 3-Oxooctanoyl-[acp]. Hexanoyl-[acp] + Malonyl-[acyl-carrier protein] <=> 3-Oxooctanoyl-[acp] + CO2 + Acyl-carrier protein (R04957, EC 2.3.1.179, 2.3.1.41). Catalysed by 3-oxoacyl-[acyl-carrier-protein] synthase I: C1J05_03800; 3-oxoacyl-[acyl-carrier-protein] synthase II: fabF.
Step 10: 3-Oxooctanoyl-[acp] => (3R)-3-Hydroxyoctanoyl-[acyl-carrier protein]. (3R)-3-Hydroxyoctanoyl-[acyl-carrier protein] + NADP+ <=> 3-Oxooctanoyl-[acp] + NADPH + H+ (R04536, EC 1.1.1.100). Catalysed by 3-oxoacyl-[acyl-carrier protein] reductase: fabG, C1J05_13180.
Step 11: (3R)-3-Hydroxyoctanoyl-[acyl-carrier protein] => trans-Oct-2-enoyl-[acp]. (3R)-3-Hydroxyoctanoyl-[acyl-carrier protein] <=> trans-Oct-2-enoyl-[acp] + H2O (R04537, EC 4.2.1.59). Catalysed by 3-hydroxyacyl-[acyl-carrier protein] dehydratase / trans-2-decenoyl-[acyl-carrier protein] isomerase: C1J05_03805; 3-hydroxyacyl-[acyl-carrier-protein] dehydratase: fabZ.
Step 12: trans-Oct-2-enoyl-[acp] => Octanoyl-[acp]. Octanoyl-[acp] + NAD+ <=> trans-Oct-2-enoyl-[acp] + NADH + H+ (R04958, EC 1.3.1.9). Catalysed by enoyl-[acyl-carrier protein] reductase I: C1J05_03795, C1J05_15835. Alternatively: Octanoyl-[acp] + NADP+ <=> trans-Oct-2-enoyl-[acp] + NADPH + H+ (R04959, EC 1.3.1.10). Catalysed by enoyl-[acyl-carrier protein] reductase I: C1J05_03795, C1J05_15835.
Step 13: Octanoyl-[acp] + Malonyl-[acyl-carrier protein] => 3-Oxodecanoyl-[acp]. Octanoyl-[acp] + Malonyl-[acyl-carrier protein] <=> 3-Oxodecanoyl-[acp] + CO2 + Acyl-carrier protein (R04960, EC 2.3.1.179, 2.3.1.41). Catalysed by 3-oxoacyl-[acyl-carrier-protein] synthase I: C1J05_03800; 3-oxoacyl-[acyl-carrier-protein] synthase II: fabF.
Step 14: 3-Oxodecanoyl-[acp] => (3R)-3-Hydroxydecanoyl-[acyl-carrier protein]. (3R)-3-Hydroxydecanoyl-[acyl-carrier protein] + NADP+ <=> 3-Oxodecanoyl-[acp] + NADPH (R04534, EC 1.1.1.100). Catalysed by 3-oxoacyl-[acyl-carrier protein] reductase: fabG, C1J05_13180.
Step 15: (3R)-3-Hydroxydecanoyl-[acyl-carrier protein] => trans-Dec-2-enoyl-[acp]. (3R)-3-Hydroxydecanoyl-[acyl-carrier protein] <=> trans-Dec-2-enoyl-[acp] + H2O (R04535, EC 4.2.1.59). Catalysed by 3-hydroxyacyl-[acyl-carrier protein] dehydratase / trans-2-decenoyl-[acyl-carrier protein] isomerase: C1J05_03805; 3-hydroxyacyl-[acyl-carrier-protein] dehydratase: fabZ.
Step 16: trans-Dec-2-enoyl-[acp] => Decanoyl-[acp]. Decanoyl-[acp] + NAD+ <=> trans-Dec-2-enoyl-[acp] + NADH + H+ (R04961, EC 1.3.1.9). Catalysed by enoyl-[acyl-carrier protein] reductase I: C1J05_03795, C1J05_15835. Alternatively: Decanoyl-[acp] + NADP+ <=> trans-Dec-2-enoyl-[acp] + NADPH + H+ (R04962, EC 1.3.1.10). Catalysed by enoyl-[acyl-carrier protein] reductase I: C1J05_03795, C1J05_15835.
Step 17: Decanoyl-[acp] + Malonyl-[acyl-carrier protein] => 3-Oxododecanoyl-[acp]. Decanoyl-[acp] + Malonyl-[acyl-carrier protein] <=> 3-Oxododecanoyl-[acp] + CO2 + Acyl-carrier protein (R04963, EC 2.3.1.179, 2.3.1.41). Catalysed by 3-oxoacyl-[acyl-carrier-protein] synthase I: C1J05_03800; 3-oxoacyl-[acyl-carrier-protein] synthase II: fabF.
Step 18: 3-Oxododecanoyl-[acp] => (3R)-3-Hydroxydodecanoyl-[acyl-carrier protein]. (3R)-3-Hydroxydodecanoyl-[acyl-carrier protein] + NADP+ <=> 3-Oxododecanoyl-[acp] + NADPH + H+ (R04964, EC 1.1.1.100). Catalysed by 3-oxoacyl-[acyl-carrier protein] reductase: fabG, C1J05_13180.
Step 19: (3R)-3-Hydroxydodecanoyl-[acyl-carrier protein] => trans-Dodec-2-enoyl-[acp]. (3R)-3-Hydroxydodecanoyl-[acyl-carrier protein] <=> trans-Dodec-2-enoyl-[acp] + H2O (R04965, EC 4.2.1.59). Catalysed by 3-hydroxyacyl-[acyl-carrier protein] dehydratase / trans-2-decenoyl-[acyl-carrier protein] isomerase: C1J05_03805; 3-hydroxyacyl-[acyl-carrier-protein] dehydratase: fabZ.
Step 20: trans-Dodec-2-enoyl-[acp] => Dodecanoyl-[acyl-carrier protein]. Dodecanoyl-[acyl-carrier protein] + NAD+ <=> trans-Dodec-2-enoyl-[acp] + NADH + H+ (R04724, EC 1.3.1.9). Catalysed by enoyl-[acyl-carrier protein] reductase I: C1J05_03795, C1J05_15835. Alternatively: Dodecanoyl-[acyl-carrier protein] + NADP+ <=> trans-Dodec-2-enoyl-[acp] + NADPH + H+ (R04725, EC 1.3.1.10). Catalysed by enoyl-[acyl-carrier protein] reductase I: C1J05_03795, C1J05_15835.
Step 21: Dodecanoyl-[acyl-carrier protein] + Malonyl-[acyl-carrier protein] => 3-Oxotetradecanoyl-[acp]. Dodecanoyl-[acyl-carrier protein] + Malonyl-[acyl-carrier protein] <=> 3-Oxotetradecanoyl-[acp] + CO2 + Acyl-carrier protein (R04726, EC 2.3.1.179, 2.3.1.41). Catalysed by 3-oxoacyl-[acyl-carrier-protein] synthase I: C1J05_03800; 3-oxoacyl-[acyl-carrier-protein] synthase II: fabF.
Step 22: 3-Oxotetradecanoyl-[acp] => (3R)-3-Hydroxytetradecanoyl-[acyl-carrier protein]. (3R)-3-Hydroxytetradecanoyl-[acyl-carrier protein] + NADP+ <=> 3-Oxotetradecanoyl-[acp] + NADPH + H+ (R04566, EC 1.1.1.100). Catalysed by 3-oxoacyl-[acyl-carrier protein] reductase: fabG, C1J05_13180.
Step 23: (3R)-3-Hydroxytetradecanoyl-[acyl-carrier protein] => trans-Tetradec-2-enoyl-[acp]. (3R)-3-Hydroxytetradecanoyl-[acyl-carrier protein] <=> trans-Tetradec-2-enoyl-[acp] + H2O (R04568, EC 4.2.1.59). Catalysed by 3-hydroxyacyl-[acyl-carrier protein] dehydratase / trans-2-decenoyl-[acyl-carrier protein] isomerase: C1J05_03805; 3-hydroxyacyl-[acyl-carrier-protein] dehydratase: fabZ.
Step 24: trans-Tetradec-2-enoyl-[acp] => Tetradecanoyl-[acp]. Tetradecanoyl-[acp] + NAD+ <=> trans-Tetradec-2-enoyl-[acp] + NADH + H+ (R04966, EC 1.3.1.9). Catalysed by enoyl-[acyl-carrier protein] reductase I: C1J05_03795, C1J05_15835. Alternatively: Tetradecanoyl-[acp] + NADP+ <=> trans-Tetradec-2-enoyl-[acp] + NADPH + H+ (R04967, EC 1.3.1.10). Catalysed by enoyl-[acyl-carrier protein] reductase I: C1J05_03795, C1J05_15835.
Step 25: Tetradecanoyl-[acp] + Malonyl-[acyl-carrier protein] => 3-Oxohexadecanoyl-[acp]. Tetradecanoyl-[acp] + Malonyl-[acyl-carrier protein] <=> 3-Oxohexadecanoyl-[acp] + CO2 + Acyl-carrier protein (R04968, EC 2.3.1.179, 2.3.1.41). Catalysed by 3-oxoacyl-[acyl-carrier-protein] synthase I: C1J05_03800; 3-oxoacyl-[acyl-carrier-protein] synthase II: fabF.
Step 26: 3-Oxohexadecanoyl-[acp] => (3R)-3-Hydroxypalmitoyl-[acyl-carrier protein]. (3R)-3-Hydroxypalmitoyl-[acyl-carrier protein] + NADP+ <=> 3-Oxohexadecanoyl-[acp] + NADPH + H+ (R04543, EC 1.1.1.100). Catalysed by 3-oxoacyl-[acyl-carrier protein] reductase: fabG, C1J05_13180.
Step 27: (3R)-3-Hydroxypalmitoyl-[acyl-carrier protein] => trans-Hexadec-2-enoyl-[acp]. (3R)-3-Hydroxypalmitoyl-[acyl-carrier protein] <=> trans-Hexadec-2-enoyl-[acp] + H2O (R04544, EC 4.2.1.59). Catalysed by 3-hydroxyacyl-[acyl-carrier protein] dehydratase / trans-2-decenoyl-[acyl-carrier protein] isomerase: C1J05_03805; 3-hydroxyacyl-[acyl-carrier-protein] dehydratase: fabZ.
Step 28: trans-Hexadec-2-enoyl-[acp] => Hexadecanoyl-[acp]. Hexadecanoyl-[acp] + NAD+ <=> trans-Hexadec-2-enoyl-[acp] + NADH + H+ (R04969, EC 1.3.1.9). Catalysed by enoyl-[acyl-carrier protein] reductase I: C1J05_03795, C1J05_15835. Alternatively: Hexadecanoyl-[acp] + NADP+ <=> trans-Hexadec-2-enoyl-[acp] + NADPH + H+ (R04970, EC 1.3.1.10). Catalysed by enoyl-[acyl-carrier protein] reductase I: C1J05_03795, C1J05_15835.

## Reaction sequence 2 (genes listed for only part of it)
Step 1: Palmitoyl-CoA => trans-Hexadec-2-enoyl-CoA. Palmitoyl-CoA + FAD <=> trans-Hexadec-2-enoyl-CoA + FADH2 (R01279, EC 1.3.8.7). Catalysed by acyl-CoA dehydrogenase: C1J05_03645, C1J05_07010, C1J05_15605, C1J05_15950, C1J05_19870.
Step 2: trans-Hexadec-2-enoyl-CoA <=> (S)-3-Hydroxyhexadecanoyl-CoA. (S)-3-Hydroxyhexadecanoyl-CoA <=> trans-Hexadec-2-enoyl-CoA + H2O (R04738, EC 4.2.1.17). Catalysed by 3-hydroxyacyl-CoA dehydrogenase / enoyl-CoA hydratase / 3-hydroxybutyryl-CoA epimerase: C1J05_15965.
Step 3: (S)-3-Hydroxyhexadecanoyl-CoA <=> 3-Oxopalmitoyl-CoA. (S)-3-Hydroxyhexadecanoyl-CoA + NAD+ <=> 3-Oxopalmitoyl-CoA + NADH + H+ (R04737, EC 1.1.1.35). Catalysed by 3-hydroxyacyl-CoA dehydrogenase / enoyl-CoA hydratase / 3-hydroxybutyryl-CoA epimerase: C1J05_15965; 3-hydroxyacyl-CoA dehydrogenase: C1J05_18940.
Step 4: 3-Oxopalmitoyl-CoA <=> Tetradecanoyl-CoA + Acetyl-CoA. Reaction R03991. No gene is listed for this step.
Step 5: Tetradecanoyl-CoA => trans-Tetradec-2-enoyl-CoA. Tetradecanoyl-CoA + FAD <=> trans-Tetradec-2-enoyl-CoA + FADH2 (R03990, EC 1.3.8.7). Catalysed by acyl-CoA dehydrogenase: C1J05_03645, C1J05_07010, C1J05_15605, C1J05_15950, C1J05_19870.
Step 6: trans-Tetradec-2-enoyl-CoA <=> (S)-3-Hydroxytetradecanoyl-CoA. (S)-3-Hydroxytetradecanoyl-CoA <=> trans-Tetradec-2-enoyl-CoA + H2O (R04740, EC 4.2.1.17). Catalysed by 3-hydroxyacyl-CoA dehydrogenase / enoyl-CoA hydratase / 3-hydroxybutyryl-CoA epimerase: C1J05_15965.
Step 7: (S)-3-Hydroxytetradecanoyl-CoA <=> 3-Oxotetradecanoyl-CoA. (S)-3-Hydroxytetradecanoyl-CoA + NAD+ <=> 3-Oxotetradecanoyl-CoA + NADH (R04739, EC 1.1.1.35). Catalysed by 3-hydroxyacyl-CoA dehydrogenase / enoyl-CoA hydratase / 3-hydroxybutyryl-CoA epimerase: C1J05_15965; 3-hydroxyacyl-CoA dehydrogenase: C1J05_18940.
Step 8: 3-Oxotetradecanoyl-CoA <=> Lauroyl-CoA + Acetyl-CoA. Reaction R03858. No gene is listed for this step.
Step 9: Lauroyl-CoA => 2-trans-Dodecenoyl-CoA. Lauroyl-CoA + FAD <=> 2-trans-Dodecenoyl-CoA + FADH2 (R03857, EC 1.3.8.7). Catalysed by acyl-CoA dehydrogenase: C1J05_03645, C1J05_07010, C1J05_15605, C1J05_15950, C1J05_19870.
Step 10: 2-trans-Dodecenoyl-CoA <=> (S)-3-Hydroxydodecanoyl-CoA. (S)-3-Hydroxydodecanoyl-CoA <=> 2-trans-Dodecenoyl-CoA + H2O (R04170, EC 4.2.1.17). Catalysed by 3-hydroxyacyl-CoA dehydrogenase / enoyl-CoA hydratase / 3-hydroxybutyryl-CoA epimerase: C1J05_15965.
Step 11: (S)-3-Hydroxydodecanoyl-CoA <=> 3-Oxododecanoyl-CoA. (S)-3-Hydroxydodecanoyl-CoA + NAD+ <=> 3-Oxododecanoyl-CoA + NADH + H+ (R04741, EC 1.1.1.35). Catalysed by 3-hydroxyacyl-CoA dehydrogenase / enoyl-CoA hydratase / 3-hydroxybutyryl-CoA epimerase: C1J05_15965; 3-hydroxyacyl-CoA dehydrogenase: C1J05_18940.
Step 12: 3-Oxododecanoyl-CoA <=> Decanoyl-CoA + Acetyl-CoA. Reaction R04742. No gene is listed for this step.
Step 13: Decanoyl-CoA => trans-Dec-2-enoyl-CoA. Decanoyl-CoA + FAD <=> trans-Dec-2-enoyl-CoA + FADH2 (R04754, EC 1.3.8.7). Catalysed by acyl-CoA dehydrogenase: C1J05_03645, C1J05_07010, C1J05_15605, C1J05_15950, C1J05_19870.
Step 14: trans-Dec-2-enoyl-CoA <=> (S)-Hydroxydecanoyl-CoA. (S)-Hydroxydecanoyl-CoA <=> trans-Dec-2-enoyl-CoA + H2O (R04744, EC 4.2.1.17). Catalysed by 3-hydroxyacyl-CoA dehydrogenase / enoyl-CoA hydratase / 3-hydroxybutyryl-CoA epimerase: C1J05_15965.
Step 15: (S)-Hydroxydecanoyl-CoA <=> 3-Oxodecanoyl-CoA. (S)-Hydroxydecanoyl-CoA + NAD+ <=> 3-Oxodecanoyl-CoA + NADH + H+ (R04743, EC 1.1.1.35). Catalysed by 3-hydroxyacyl-CoA dehydrogenase: C1J05_18940.
Step 16: 3-Oxodecanoyl-CoA <=> Octanoyl-CoA + Acetyl-CoA. Reaction R03778. No gene is listed for this step.
Step 17: Octanoyl-CoA => trans-Oct-2-enoyl-CoA. Octanoyl-CoA + FAD <=> trans-Oct-2-enoyl-CoA + FADH2 (R03777, EC 1.3.8.7). Catalysed by acyl-CoA dehydrogenase: C1J05_03645, C1J05_07010, C1J05_15605, C1J05_15950, C1J05_19870.
Step 18: trans-Oct-2-enoyl-CoA <=> (S)-3-Hydroxyoctanoyl-CoA. (S)-3-Hydroxyoctanoyl-CoA <=> trans-Oct-2-enoyl-CoA + H2O (R04746, EC 4.2.1.17). Catalysed by 3-hydroxyacyl-CoA dehydrogenase / enoyl-CoA hydratase / 3-hydroxybutyryl-CoA epimerase: C1J05_15965.
Step 19: (S)-3-Hydroxyoctanoyl-CoA <=> 3-Oxooctanoyl-CoA. (S)-3-Hydroxyoctanoyl-CoA + NAD+ <=> 3-Oxooctanoyl-CoA + NADH + H+ (R04745, EC 1.1.1.35). Catalysed by 3-hydroxyacyl-CoA dehydrogenase / enoyl-CoA hydratase / 3-hydroxybutyryl-CoA epimerase: C1J05_15965; 3-hydroxyacyl-CoA dehydrogenase: C1J05_18940.
Step 20: 3-Oxooctanoyl-CoA <=> Hexanoyl-CoA + Acetyl-CoA. Reaction R04747. No gene is listed for this step.
Step 21: Hexanoyl-CoA => trans-Hex-2-enoyl-CoA. Hexanoyl-CoA + FAD <=> trans-Hex-2-enoyl-CoA + FADH2 (R04751, EC 1.3.8.7). Catalysed by acyl-CoA dehydrogenase: C1J05_03645, C1J05_07010, C1J05_15605, C1J05_15950, C1J05_19870.
Step 22: trans-Hex-2-enoyl-CoA <=> (S)-Hydroxyhexanoyl-CoA. (S)-Hydroxyhexanoyl-CoA <=> trans-Hex-2-enoyl-CoA + H2O (R04749, EC 4.2.1.17). Catalysed by 3-hydroxyacyl-CoA dehydrogenase / enoyl-CoA hydratase / 3-hydroxybutyryl-CoA epimerase: C1J05_15965.
Step 23: (S)-Hydroxyhexanoyl-CoA <=> 3-Oxohexanoyl-CoA. (S)-Hydroxyhexanoyl-CoA + NAD+ <=> 3-Oxohexanoyl-CoA + NADH + H+ (R04748, EC 1.1.1.35). Catalysed by 3-hydroxyacyl-CoA dehydrogenase / enoyl-CoA hydratase / 3-hydroxybutyryl-CoA epimerase: C1J05_15965; 3-hydroxyacyl-CoA dehydrogenase: C1J05_18940.
Step 24: 3-Oxohexanoyl-CoA <=> Butanoyl-CoA + Acetyl-CoA. Acetyl-CoA + Butanoyl-CoA <=> CoA + 3-Oxohexanoyl-CoA (R01177, EC 2.3.1.9). Catalysed by acetyl-CoA C-acetyltransferase: C1J05_00570, C1J05_15960, C1J05_18245, C1J05_18935, C1J05_21050.
Step 25: Butanoyl-CoA <=> Crotonoyl-CoA. Butanoyl-CoA + FAD <=> FADH2 + Crotonoyl-CoA (R01175, EC 1.3.8.7). Catalysed by acyl-CoA dehydrogenase: C1J05_03645, C1J05_07010, C1J05_15605, C1J05_15950, C1J05_19870.
Step 26: Crotonoyl-CoA <=> (S)-3-Hydroxybutanoyl-CoA. (S)-3-Hydroxybutanoyl-CoA <=> Crotonoyl-CoA + H2O (R03026, EC 4.2.1.17). Catalysed by 3-hydroxyacyl-CoA dehydrogenase / enoyl-CoA hydratase / 3-hydroxybutyryl-CoA epimerase: C1J05_15965.
Step 27: (S)-3-Hydroxybutanoyl-CoA <=> Acetoacetyl-CoA. (S)-3-Hydroxybutanoyl-CoA + NAD+ <=> Acetoacetyl-CoA + NADH + H+ (R01975, EC 1.1.1.35). Catalysed by 3-hydroxyacyl-CoA dehydrogenase / enoyl-CoA hydratase / 3-hydroxybutyryl-CoA epimerase: C1J05_15965; 3-hydroxyacyl-CoA dehydrogenase: C1J05_18940.
Step 28: Acetoacetyl-CoA <=> Acetyl-CoA. 2 Acetyl-CoA <=> CoA + Acetoacetyl-CoA (R00238, EC 2.3.1.9). Catalysed by acetyl-CoA C-acetyltransferase: C1J05_00570, C1J05_15960, C1J05_18245, C1J05_18935, C1J05_21050.

## Reaction sequence 3 (genes listed for only part of it)
Step 1: Acetyl-CoA => Malonyl-CoA. ATP + Acetyl-CoA + HCO3- <=> ADP + Orthophosphate + Malonyl-CoA (R00742, EC 6.4.1.2). Catalysed by acetyl-CoA carboxylase, biotin carboxylase subunit: accC (C1J05_07955); acetyl-CoA carboxylase carboxyl transferase subunit alpha: C1J05_16225; acetyl-CoA carboxylase carboxyl transferase subunit beta: C1J05_16515; acetyl-CoA carboxylase biotin carboxyl carrier protein: accB (C1J05_07960).
Step 2: Malonyl-CoA => Malonyl-[acyl-carrier protein]. Malonyl-CoA + Acyl-carrier protein <=> CoA + Malonyl-[acyl-carrier protein] (R01626, EC 2.3.1.39). Catalysed by [acyl-carrier-protein] S-malonyltransferase: fabD (C1J05_08735).
Step 3: From the substrate of step 1: Acetyl-CoA => Acetyl-[acyl-carrier protein]. Reaction R01624. No gene is listed for this step.
Step 4: Acetyl-[acyl-carrier protein] + Malonyl-[acyl-carrier protein] => Acetoacetyl-[acp]. Reaction R04355 (C1J05_03800, fabF), as in step 1 of reaction sequence 1.
  Alternative to steps 3-4: Acetyl-CoA + Malonyl-[acyl-carrier protein] => Acetoacetyl-[acp]. Acetyl-CoA + Malonyl-[acyl-carrier protein] <=> Acetoacetyl-[acp] + CoA + CO2 (R10707, EC 2.3.1.180). Catalysed by 3-oxoacyl-[acyl-carrier-protein] synthase III: C1J05_12490.

## Further reactions
  Hexadecanoic acid => Palmitoyl-CoA. ATP + Hexadecanoic acid + CoA <=> AMP + Palmitoyl-CoA + Diphosphate (R01280, EC 6.2.1.3). Catalysed by long-chain-fatty-acid---CoA ligase: C1J05_07965, C1J05_10645, C1J05_19035.
  Hexadecanoyl-[acp] => 3-Oxostearoyl-[acp]. Hexadecanoyl-[acp] + Malonyl-[acyl-carrier protein] <=> 3-Oxostearoyl-[acp] + Acyl-carrier protein + CO2 (R07762, EC 2.3.1.179, 2.3.1.41). Catalysed by 3-oxoacyl-[acyl-carrier-protein] synthase I: C1J05_03800; 3-oxoacyl-[acyl-carrier-protein] synthase II: fabF.
  3-Oxostearoyl-[acp] => (3R)-3-Hydroxyoctadecanoyl-[acyl-carrier protein]. 3-Oxostearoyl-[acp] + NADPH + H+ <=> (3R)-3-Hydroxyoctadecanoyl-[acyl-carrier protein] + NADP+ (R07763, EC 1.1.1.100). Catalysed by 3-oxoacyl-[acyl-carrier protein] reductase: fabG, C1J05_13180.
  (3R)-3-Hydroxyoctadecanoyl-[acyl-carrier protein] => (2E)-Octadecenoyl-[acp]. (3R)-3-Hydroxyoctadecanoyl-[acyl-carrier protein] <=> (2E)-Octadecenoyl-[acp] + H2O (R07764, EC 2.3.1.-, 4.2.1.-). Catalysed by 3-hydroxyacyl-[acyl-carrier-protein] dehydratase: fabZ.
  (2E)-Octadecenoyl-[acp] => Octadecanoyl-[acyl-carrier protein]. (2E)-Octadecenoyl-[acp] + NADH + H+ <=> Octadecanoyl-[acyl-carrier protein] + NAD+ (R07765, EC 1.3.1.9). Catalysed by enoyl-[acyl-carrier protein] reductase I: C1J05_03795, C1J05_15835.

Name of this pathway: Fatty acid metabolism - Sulfitobacter sp. JL08
KEGG pathway suli01212
Class: Pathway map

## Modules complete in this genome
  beta-Oxidation, acyl-CoA synthesis (M00086)
  Fatty acid biosynthesis, initiation (M00082)
  Fatty acid biosynthesis, elongation (M00083)
  beta-Oxidation (M00087)
